KBase model GCF_000953695.1: Phenylalanine metabolism
Organism: Aliivibrio wodanis
4 reactions and 5 genes.
The model file names no subsystems; reactions are grouped by the subsystem or pathway that their identifiers have in BiGG, VMH, KEGG or MetaCyc, so a group may be only a fragment of its pathway.

- NAD + CoA + Acetaldehyde ⇌ NADH + Acetyl-CoA + H+ in the cytosol. acetaldehyde:NAD+ oxidoreductase (CoA-acetylating) (EC 1.2.1.10), encoded by AWOD_RS04710.
- NAD + 4 H+ + (3S)-3-Hydroxyadipyl-CoA ⇌ NADH + 3-Oxoadipyl-CoA in the cytosol. (S)-3-hydroxyacyl-CoA:NAD+ oxidoreductase (EC 1.1.1.157, 1.1.1.35), encoded by AWOD_RS09990 and AWOD_RS00125.
- H2O + Oxopent-4-enoate → 4-Hydroxy-2-oxovalerate in the cytosol. 2-oxopent-4-enoate hydratase (EC 4.2.1.80), encoded by AWOD_RS05480.
- 2-Oxoglutarate + L-Phenylalanine ⇌ L-Glutamate + Phenylpyruvate in the cytosol. L-Phenylalanine:2-oxoglutarate aminotransferase (EC 2.6.1.1, 2.6.1.5, 2.6.1.57), encoded by AWOD_RS05225.